NAD/NADP-NADH/NADPH cytosolic interconversion (yeast) in an organism or community that the file does not name
Subsystem of ec042 (PaulineGHG/aucomana), a genome-scale metabolic model of an organism or community that the file does not name. It holds 4 reactions and 4 genes.

reaction | equation | compartment | EC | gene rule | PMID
GLU6PDEHYDROG-RXN: glucose 6-phosphate 1-dehydrogenase | D-glucopyranose 6-phosphate + NADP+ => 6-phospho D-glucono-1,5-lactone + H+ + NADPH | cytosol | - | EC042_2019 | -
ISOCITDEH-RXN: isocitrate dehydrogenase [NADP] | D-threo-isocitrate + NADP+ <=> 2-oxoglutarate + CO2 + NADPH | cytosol | - | EC042_1207 | -
NAD-KIN-RXN: probable inorganic polyphosphate/ATP NAD kinase | NAD+ + ATP => H+ + NADP+ + ADP | cytosol | - | EC042_2814 | -
RXN0-3962: aldehyde dehydrogenase B | acetaldehyde + NADP+ + H2O => acetate + NADPH + 2 H+ | cytosol | - | EC042_3898 | -